N-glycan degradation in Helicobacter pylori CPY6271
Subsystem of AGORA2 Helicobacter pylori CPY6271, a genome-scale metabolic model of Helicobacter pylori CPY6271, version 2.01. It holds 3 reactions and 3 genes.
Reactions are grouped by the subsystem they have in other AGORA2 strains.

1. CMP-N-acetylneuraminate:alpha-N-acetylneuraminyl-2,3-beta-D-galactoside alpha-2,8-N-acetylneuraminyltransferase (ANANBGANANT)
   CMP-N-acetyl-beta-neuraminate(2-) + alpha-N-acetylneuraminosyl-(2->3)-beta-D-galactosyl-(1->4)-beta-D-glucosylceramide(1-) <=> CMP + GD3 + H+  (cytoplasm)
   Genes: AYS67_RS04540

2. CMP-N-acetylneuraminate:alpha-N-acetylneuraminyl-2,3-beta-D-galactoside alpha-2,8-N-acetylneuraminyltransferase (ANANGAANT)
   alpha-N-Acetylneuraminyl-2,3-beta-D-galactosyl-R + CMP-N-acetyl-beta-neuraminate(2-) <=> alpha-N-Acetylneuraminyl-2,8-alpha-N-acetylneuraminyl-2,3-beta-D- galactosyl-R + CMP + H+  (cytoplasm)
   Genes: AYS67_RS04540

3. UDP-alpha-D-galactose:D-galactosyl-(1->4)-beta-D-glucosyl-R 3-beta-galactosyltransferase (GALGGT)
   D-Galactosyl-1,4-beta-D-glucosyl-R + UDP-D-galactose(2-) <=> D-Galactosyl-1,3-beta-D-galactosyl-1,4-beta-D-glucosyl-R + H+ + UDP  (cytoplasm)
   Genes: WP_001142187.1 or AYS67_RS01890